Carbon fixation in photosynthetic organisms in Zea mays
Subsystem of Zea_mays_SEED_model (dengxiao01/model_contorl), a genome-scale metabolic model of Zea mays. It holds 7 reactions and 22 genes.
The model file names no subsystems; reactions are grouped by the subsystem or pathway that their identifiers have in BiGG, VMH, KEGG or MetaCyc, so a group may be only a fragment of its pathway.

1. 3 phospho D glycerate carboxy lyase dimerizing D ribulose 1 5 bisphosphate forming x0, EC 4.1.1.39
   H2O + CO2 + D-Ribulose 1,5-bisphosphate => 2 H+ + 2 3-Phosphoglycerate  (peroxisome_0)
   Genes: LOC542212 [GRMZM2G098520_T01] or LOC100279574 [GRMZM2G113033_T01]

2. ATP:D-ribulose-5-phosphate 1-phosphotransferase, EC 2.7.1.19
   ATP + D-Ribulose5-phosphate => ADP + H+ + D-Ribulose 1,5-bisphosphate  (stroma_0)
   Genes: LOC100279820 [GRMZM2G026024_T01] or LOC100282845 [GRMZM2G162529_T01] or LOC100281866 [GRMZM2G463280_T02]

3. 3 phospho D glycerate carboxy lyase dimerizing D ribulose 1 5 bisphosphate forming d0, EC 4.1.1.39
   H2O + CO2 + D-Ribulose 1,5-bisphosphate => 2 H+ + 2 3-Phosphoglycerate  (stroma_0)
   Genes: (GRMZM2G083364_T01 or GRMZM2G450762_T01 or GRMZM5G815453_T01 or GRMZM2G448344_T01 or GRMZM2G057171_T01 or LOC100382858 [GRMZM2G385635_T01] or GRMZM5G842433_T01 or GRMZM2G308907_T01 or GRMZM2G360821_T01) or (LOC542212 [GRMZM2G098520_T01] or LOC100279574 [GRMZM2G113033_T01])

4. Sedoheptulose 1,7-bisphosphate D-glyceraldehyde-3-phosphate-lyase, EC 4.1.2.-, 4.1.2.13
   Sedoheptulose 1,7-bisphosphate <=> Glycerone-phosphate + D-Erythrose4-phosphate  (cytosol_0)
   Genes: LOC100272845 [GRMZM2G155253_T02] or LOC542261 [GRMZM2G057823_T01] or GRMZM2G345493_T01 or LOC100286050 [GRMZM2G089365_T01] or LOC100272913 [GRMZM2G066024_T01] or LOC100502020 [GRMZM2G069195_T01] or LOC100273196 [GRMZM2G046284_T01]

5. Sedoheptulose 1,7-bisphosphate D-glyceraldehyde-3-phosphate-lyase, EC 4.1.2.-, 4.1.2.13
   Sedoheptulose 1,7-bisphosphate <=> Glycerone-phosphate + D-Erythrose4-phosphate  (stroma_0)
   Genes: LOC100272845 [GRMZM2G155253_T02] or LOC542261 [GRMZM2G057823_T01] or GRMZM2G345493_T01 or LOC100286050 [GRMZM2G089365_T01] or LOC100272913 [GRMZM2G066024_T01] or LOC100502020 [GRMZM2G069195_T01] or LOC100273196 [GRMZM2G046284_T01]

6. Sedoheptulose 1,7-bisphosphate 1-phosphohydrolase, EC 3.1.3.11, 3.1.3.37
   H2O + Sedoheptulose 1,7-bisphosphate <=> Phosphate + Sedoheptulose7-phosphate  (cytosol_0)
   Genes: shbp1 [GRMZM6G741210_T01]

7. Sedoheptulose 1,7-bisphosphate 1-phosphohydrolase, EC 3.1.3.11, 3.1.3.37
   H2O + Sedoheptulose 1,7-bisphosphate <=> Phosphate + Sedoheptulose7-phosphate  (stroma_0)
   Genes: shbp1 [GRMZM6G741210_T01]

Genes: GRMZM2G083364_T01, GRMZM2G450762_T01, GRMZM5G815453_T01, GRMZM2G448344_T01, GRMZM2G057171_T01, LOC100382858, GRMZM5G842433_T01, GRMZM2G308907_T01, GRMZM2G360821_T01, LOC542212, LOC100279574, LOC100279820, LOC100282845, LOC100281866, LOC100272845, LOC542261, GRMZM2G345493_T01, LOC100286050, LOC100272913, LOC100502020, LOC100273196, shbp1